cob(II)yrinate a,c-diamide biosynthesis II (late cobalt incorporation) in an organism or community that the file does not name
Subsystem of DL (cumbof/muODE), a genome-scale metabolic model of an organism or community that the file does not name. It holds 4 reactions and 2 genes.

1. S-adenosyl-L-methionine:precorrin-4 C11 methyltransferase (rxn03514_c0), EC 2.1.1.133
   S-Adenosyl-L-methionine + Precorrin 4 <=> H+ + S-Adenosyl-homocysteine + Precorrin 5  (cytosol)
   Genes: CP102280_1_746
   MetaNetX MNXR102392

2. precorrin-3B C17-methyltransferase (rxn04047_c0), EC 2.1.1.272
   S-Adenosyl-L-methionine + Cobalt-precorrin 3 <=> S-Adenosyl-homocysteine + Cobalt-precorrin 4  (cytosol)
   KEGG R05809; MetaNetX MNXR96833

3. cobalt-precorrin-4 methyltransferase (rxn04048_c0), EC 2.1.1.133
   S-Adenosyl-L-methionine + Cobalt-precorrin 4 => H+ + S-Adenosyl-homocysteine + Cobalt-precorrin 5  (cytosol)
   Genes: CP102280_1_746

4. rxn06887 (rxn06887_c0), EC 6.3.5.9
   2 H2O + 2 ATP + 2 L-Glutamine + Hydrogenobyrinate => 2 Phosphate + 2 H+ + 2 ADP + 2 L-Glutamate + Hydrogenobyrinate diamide  (cytosol)
   Genes: CP102280_1_750

Genes: CP102280_1_746, CP102280_1_750